One subsystem of Fragaria_vesca_SEED_model (dengxiao01/model_contorl), a genome-scale metabolic model of Fragaria vesca: 4 reactions.
The model file names no subsystems; reactions are grouped by the subsystem or pathway that their identifiers have in BiGG, VMH, KEGG or MetaCyc, so a group may be only a fragment of its pathway.

1. L-alanine transport via diffusion (extracellular to periplasm)
   L-Alanine [stroma_0] <-> L-Alanine [cytosol_0]
   Genes: unknown gene

2. L-aspartate transport via diffusion (extracellular to periplasm)
   L-Aspartate [stroma_0] <-> L-Aspartate [cytosol_0]
   Genes: unknown gene

3. L-aspartate transport via diffusion (extracellular to periplasm)
   L-Aspartate [mitochondria_0] <-> L-Aspartate [cytosol_0]
   Genes: unknown gene

4. L-aspartate transport via diffusion (extracellular to periplasm)
   L-Aspartate [peroxisome_0] <-> L-Aspartate [cytosol_0]
   Genes: unknown gene

Subsystem: C4 photosynthetic carbon assimilation cycle, NAD-ME type